One subsystem of Path2Models BMID000000141717, a genome-scale metabolic model of Flavobacterium branchiophilum (strain FL-15): 12 reactions and 11 genes.
The model assigns no subsystems; reactions are grouped by the KEGG pathway of their KEGG reaction, so a group may be only a fragment of its pathway. Arrows are two-way because the pipeline did not curate directions.

1. Acetyl-CoA:acetyl-CoA C-acetyltransferase, EC 2.3.1.16, 2.3.1.9
   CoA + acetoacetyl-CoA(4-) ⇌ 2 acetyl-CoA(4-)  (intracellular)
   Genes: FBFL15_1291
   KEGG R00238

2. Succinyl-CoA:acetyl-CoA C-acyltransferase, EC 2.3.1.-, 2.3.1.16, 2.3.1.174
   CoA + 3-oxoadipyl-CoA(5-) ⇌ acetyl-CoA(4-) + succinyl-CoA(5-)  (intracellular)
   Genes: FBFL15_1225
   KEGG R00829

3. acetaldehyde:NAD+ oxidoreductase (CoA-acetylating), EC 1.2.1.10
   H(+) + NADH(2-) + acetyl-CoA(4-) ⇌ CoA + acetaldehyde + NAD(+)  (intracellular)
   Genes: MetaCyc_GHGD_1066_MONOMER
   KEGG R00228

4. 2-Hydroxymuconate semialdehyde:NAD+ 6-oxidoreductase, EC 1.2.1.-, 1.2.1.32, 1.2.1.85
   2-Hydroxymuconate semialdehyde + H2O + NAD(+) ⇌ H(+) + NADH(2-) + (3E)-2-oxohex-3-enedioate  (intracellular)
   Genes: MetaCyc_GHGD_1270_MONOMER
   KEGG R02762

5. 4-Oxalocrotonate carboxy-lyase, EC 4.1.1.77
   H(+) + (3E)-2-oxohex-3-enedioate ⇌ CO(2) + 2-Hydroxy-2,4-pentadienoate  (intracellular)
   KEGG R02602

6. 4-Carboxymuconolactone carboxy-lyase, EC 4.1.1.44
   H(+) + 2-(carboxylatomethyl)-5-oxo-2,5-dihydro-2-furoate(2-) ⇌ CO(2) + 5-oxo-4,5-dihydro-2-furylacetate  (intracellular)
   Genes: MetaCyc_GHGD_1907_MONOMER
   KEGG R03470

7. 4-carboxymethylbut-3-en-4-olide enol-lactonohydrolase, EC 3.1.1.24
   H2O + 5-oxo-4,5-dihydro-2-furylacetate ⇌ H(+) + 3-oxoadipate  (intracellular)
   KEGG R02991

8. Glutaconyl-1-CoA carboxy-lyase, EC 1.3.8.6, 4.1.1.70
   H(+) + trans-glutaconyl-CoA ⇌ CO(2) + crotonoyl-CoA(4-)  (intracellular)
   Genes: MetaCyc_GHGD_350_MONOMER
   KEGG R03028

9. (S)-3-Hydroxybutanoyl-CoA hydro-lyase, EC 4.2.1.-, 4.2.1.116, 4.2.1.17, 4.2.1.55
   H2O + crotonoyl-CoA(4-) ⇌ (S)-3-hydroxybutanoyl-CoA(4-)  (intracellular)
   Genes: FBFL15_0650 or MetaCyc_GHGD_1501_MONOMER
   KEGG R03026

10. (S)-3-Hydroxybutanoyl-CoA:NADP+ oxidoreductase, EC 1.1.1.157, 1.1.1.35
   H(+) + acetoacetyl-CoA(4-) + NADPH ⇌ (S)-3-hydroxybutanoyl-CoA(4-) + NADP(+)  (intracellular)
   Genes: FBFL15_1505 or FBFL15_1900 or FBFL15_1228
   KEGG R01976

11. 2-Carboxy-2,5-dihydro-5-oxofuran-2-acetate lyase (decyclizing), EC 5.5.1.2
   H(+) + 3-carboxy-cis,cis-muconate(3-) ⇌ 2-(carboxylatomethyl)-5-oxo-2,5-dihydro-2-furoate(2-)  (intracellular)
   KEGG R03307

12. Protocatechuate:oxygen 3,4-oxidoreductase (decyclizing), EC 1.13.11.3
   2 H(+) + 3-carboxy-cis,cis-muconate(3-) ⇌ 3,4-dihydroxybenzoate + dioxygen  (intracellular)
   KEGG R01631

Genes: FBFL15_1291, FBFL15_1505, FBFL15_1900, FBFL15_1228, FBFL15_1225, FBFL15_0650, MetaCyc_GHGD_1501_MONOMER, MetaCyc_GHGD_1066_MONOMER, MetaCyc_GHGD_1907_MONOMER, MetaCyc_GHGD_350_MONOMER, MetaCyc_GHGD_1270_MONOMER

Subsystem: Benzoate degradation